Folate metabolism in Escherichia coli KTE120
Subsystem of AGORA2 Escherichia coli KTE120, a genome-scale metabolic model of Escherichia coli KTE120, version 2.01. It holds 29 reactions and 32 genes.

1. 4-amino-4-deoxychorismate synthase, EC 2.6.1.85
   chorismate + L-glutamine -> 4-amino-4-deoxychorismate + L-glutamate  (cytosol)
   Genes: 1169379.3.2056_22.peg or 1169379.3.3799_21.peg

2. 4-aminobenzoate synthase, EC 4.1.3.38
   4-amino-4-deoxychorismate -> 4-Aminobenzoate + H+ + Pyruvate  (cytosol)
   Genes: 1169379.3.1235.peg

3. dihydropteroate synthase, EC 2.5.1.15
   2-Amino-4-hydroxy-6-hydroxymethyl-7,8-dihydropteridine + 4-Aminobenzoate -> Dihydropteroate + H2O  (cytosol)
   Genes: (WP_000764731.1 or WII_RS21040) or WP_000445231.1

4. dihydrofolate synthase, EC 6.3.2.12
   ATP + Dihydropteroate + L-glutamate -> ADP + 7,8-Dihydrofolate + H+ + phosphate  (cytosol)
   Genes: 1169379.3.2662_11_19.peg

5. dihydrofolate reductase, EC 1.5.1.3
   7,8-Dihydrofolate + NADP+ <-> Folate + NADPH  (cytosol)
   Genes: WII_RS05670 or (WII_RS12645 or WP_000624375.1)

6. Dihydrofolate Reductase, EC 1.5.1.3
   7,8-Dihydrofolate + H+ + NADPH <-> NADP+ + 5,6,7,8-Tetrahydrofolate  (cytosol)
   Genes: 1169379.3.76_12.peg

7. 5-Formyltetrahydrofolate:L-glutamate N-formiminotransferase
   5-formyltetrahydrofolate(2-) + L-glutamate <-> H+ + N-Formyl-L-glutamate + 5,6,7,8-Tetrahydrofolate  (cytosol)
   Genes: WII_RS20450 or WP_000004473.1

8. TetrahydrofolateL-glutamate gamma-ligase (ADP-forming), EC 6.3.2.17
   ATP + L-glutamate + 5,6,7,8-Tetrahydrofolate -> ADP + H+ + phosphate + Tetrahydrofolyl-[Glu](2)  (cytosol)
   Genes: 1169379.3.2662_11_19.peg

9. Glutamate formiminotransferase (EC 2.1.2.5) @ Glutamate formyltransferase
   5-Formiminotetrahydrofolate + L-glutamate <-> N-Formimidoyl-L-glutamate + H+ + 5,6,7,8-Tetrahydrofolate  (cytosol)
   Genes: WII_RS20450 or WP_000004473.1

10. Glycine Cleavage System, EC 2.1.2.10
   Glycine + NAD+ + 5,6,7,8-Tetrahydrofolate -> CO2 + 5,10-Methylenetetrahydrofolate + NADH + Ammonium  (cytosol)
   Genes: WP_001028612.1 or WII_RS00715

11. methylenetetrahydrofolate reductase NADPH2, EC 1.5.1.20
   5-Methyltetrahydrofolate + NADP+ <-> 2 H+ + 5,10-Methylenetetrahydrofolate + NADPH  (cytosol)
   Genes: WP_000007530.1 or WII_RS17145

12. Methylenetetrahydrofolate Dehydrogenase (NADP), EC 1.5.1.5
   5,10-Methylenetetrahydrofolate + NADP+ <-> 5,10-Methenyltetrahydrofolate + NADPH  (cytosol)
   Genes: WII_RS13065 and WII_RS13065

13. aminomethyltransferase
   5-formyltetrahydrofolate(2-) + H+ <-> H2O + 5,10-Methenyltetrahydrofolate  (cytosol)
   Genes: WP_001028612.1 or WII_RS00715

14. Methenyltetrahydrofolate Cyclohydrolase, EC 3.5.4.9
   H2O + 5,10-Methenyltetrahydrofolate <-> 10-Formyltetrahydrofolate + H+  (cytosol)
   Genes: WII_RS13065 and WII_RS13065

15. Folylpolyglutamate Synthetase (10Fthf), EC 6.3.2.17
   10-Formyltetrahydrofolate + ATP + 4 L-glutamate -> 10-formyltetrahydrofolate-[Glu](5) + ADP + 3 H2O + H+ + phosphate  (cytosol)
   Genes: WII_RS01525 and WII_RS01525

16. formyltetrahydrofolate deformylase, EC 3.5.1.10
   10-Formyltetrahydrofolate + H2O -> Formate + H+ + 5,6,7,8-Tetrahydrofolate  (cytosol)
   Genes: WP_000555857.1 or WII_RS08350

17. rxn03005
   N2-Formyl-N1-(5-phospho-D-ribosyl)glycinamide + 2 H+ + 5,6,7,8-Tetrahydrofolate <-> N1-(5-Phospho-D-ribosyl)glycinamide + H2O + 5,10-Methenyltetrahydrofolate  (cytosol)
   Genes: WII_RS00715 or WP_001028612.1

18. dihydropteroate synthase, EC 2.5.1.15
   2-Amino-4-hydroxy-6-hydroxymethyl-7,8-dihydropteridine diphosphate + 4-Aminobenzoate -> Dihydropteroate + Diphosphate  (cytosol)
   Genes: 1169379.3.3619.peg

19. alkaline phosphatase (Dihydroneopterin), EC 3.1.3.1
   7,8-dihydroneopterin 3-triphosphate(4-) + 3 H2O -> Dihydroneopterin + 2 H+ + 3 phosphate  (cytosol)
   Genes: WP_000814403.1 or WII_RS14750

20. dihydroneopterin aldolase, EC 4.1.2.25
   Dihydroneopterin -> 2-Amino-4-hydroxy-6-hydroxymethyl-7,8-dihydropteridine + glycolaldehyde  (cytosol)
   Genes: 1169379.3.3494_7.peg

21. 2-amino-4-hydroxy-6-hydroxymethyldihydropteridine diphosphokinase, EC 2.7.6.3
   2-Amino-4-hydroxy-6-hydroxymethyl-7,8-dihydropteridine + ATP -> 2-Amino-4-hydroxy-6-hydroxymethyl-7,8-dihydropteridine diphosphate + AMP + H+  (cytosol)
   Genes: 1169379.3.195.peg

22. Meso-diaminopimelate D-dehydrogenase, EC 1.4.1.16
   meso-2,6-Diaminoheptanedioate + H2O + NADP+ <-> H+ + L-2-Amino-6-oxopimelate + NADPH + Ammonium  (cytosol)
   Genes: 1169379.3.3207.peg

23. Dihydroneopterin triphosphate pyrophosphatase, EC 3.6.1.-
   7,8-dihydroneopterin 3-triphosphate(4-) + H2O -> Dihydroneopterin monophosphate + H+ + Diphosphate  (cytosol)

24. Dihydroneopterin monophosphate dephosphorylase, EC 3.6.1.-
   Dihydroneopterin monophosphate + H2O -> Dihydroneopterin + phosphate  (cytosol)

25. 5-Formethyltetrahydrofolate Cyclo-Ligase, EC 6.3.3.2
   5-formyltetrahydrofolate(2-) + ATP -> ADP + 5,10-Methenyltetrahydrofolate + phosphate  (cytosol)
   Genes: WII_RS22530 or WP_000192748.1

26. GTP 7, 8-8, 9-Dihydrolase, EC 3.5.4.16
   GTP + H2O -> Formamidopyrimidine nucleoside triphosphate  (cytosol)
   Genes: WII_RS02335 or (WP_001065718.1 or WII_RS18480)

27. Formamidopyrimidine Nucleoside Triphosphate 7, 8-8, 9-Dihydrolase, EC 3.5.4.16
   Formamidopyrimidine nucleoside triphosphate + H2O -> 2,5-Diaminopyrimidine nucleoside triphosphate + Formate + H+  (cytosol)
   Genes: WII_RS02335 or (WII_RS18480 or WP_001065718.1)

28. GTP 7, 8-8, 9-Dihydrolase, EC 3.5.4.16
   2,5-Diaminopyrimidine nucleoside triphosphate -> 2,5-Diamino-6-(5-triphosphoryl-3,4-trihydroxy-2-oxopentyl)- amino-4-oxopyrimidine  (cytosol)
   Genes: WII_RS02335 or (WII_RS18480 or WP_001065718.1)

29. 2-Amino-4-Hydroxy-6- (Erythro-1, 2, 3-Trihydroxypropyl) Dihydropteridine Triphosphate 7, 8-8, 9-Dihydrolase, EC 3.5.4.16
   7,8-dihydroneopterin 3-triphosphate(4-) + H2O -> 2,5-Diamino-6-(5-triphosphoryl-3,4-trihydroxy-2-oxopentyl)- amino-4-oxopyrimidine  (cytosol)
   Genes: WII_RS02335 or (WP_001065718.1 or WII_RS18480)